A KEGG organism pathway
Organism: Borreliella burgdorferi JD1 (Prokaryotes > Bacteria > Spirochaetota > Borreliella)
Genes are placed on KEGG's reference pathway by orthology. The organism may not use every step.
Only part of this genome's gene assignments is listed here.

[Reactions]
  Tetrahydrofolate <=> 5,10-Methylenetetrahydrofolate. 5,10-Methylenetetrahydrofolate + Glycine + H2O <=> Tetrahydrofolate + L-Serine (R00945, EC 2.1.2.1). Catalysed by glycine hydroxymethyltransferase: glyA (BbuJD1_0601).
  L-Methionine => S-Adenosyl-L-methionine. Orthophosphate + Diphosphate + S-Adenosyl-L-methionine <=> ATP + L-Methionine + H2O (R00177, EC 2.5.1.6). Catalysed by S-adenosylmethionine synthetase: metK (BbuJD1_0376).
  5,10-Methylenetetrahydrofolate <=> Tetrahydrofolate. 5,10-Methylenetetrahydrofolate + dUMP + NADPH + H+ <=> Tetrahydrofolate + dTMP + NADP+ (R06613, EC 2.1.1.148). Catalysed by thymidylate synthase (FAD): thyX (BbuJD1_A76).

The pathway described above: One carbon pool by folate - Borreliella burgdorferi JD1
KEGG pathway bbj00670
Class: Metabolism > Metabolism of cofactors and vitamins
